Lactobacillus kullabergensis strain Biut2 (Tjmoutinho/Lactobacillus): Pyrimidine metabolism
Organism: Lactobacillus kullabergensis
32 reactions and 27 genes.
The model file names no subsystems; reactions are grouped by the subsystem or pathway that their identifiers have in BiGG, VMH, KEGG or MetaCyc, so a group may be only a fragment of its pathway.

reaction | equation | compartment | EC | gene rule | PMID
ATP:CMP phosphotransferase | ATP + CMP + H+ ⇌ ADP + CDP | cytosol | 2.7.4.14, 2.7.4.25 | 1218493_._3_._peg_._993 | -
ATP:dCMP phosphotransferase | ATP + H+ + dCMP ⇌ ADP + dCDP | cytosol | 2.7.4.14, 2.7.4.25 | 1218493_._3_._peg_._993 | -
dCMP aminohydrolase | H2O + H+ + dCMP → NH3 + dUMP | cytosol | 3.5.4.12 | 1218493_._3_._peg_._1670 | -
ATP:deoxyuridine 5'-phosphotransferase | ATP + Deoxyuridine ⇌ ADP + H+ + dUMP | cytosol | 2.7.1.21 | 1218493_._3_._peg_._879 | -
ATP:dUMP phosphotransferase | ATP + H+ + dUMP ⇌ ADP + dUDP | cytosol | 2.7.4.4, 2.7.4.9 | 1218493_._3_._peg_._1260 | -
Orotidine-5'-phosphate:diphosphate phospho-alpha-D-ribosyl-transferase | PRPP + Orotate → PPi + H+ + Orotidylic acid | cytosol | 2.4.2.10 | 1218493_._3_._peg_._1289 | -
orotidine-5'-phosphate carboxy-lyase (UMP-forming) | H+ + Orotidylic acid → CO2 + UMP | cytosol | 4.1.1.23 | 1218493_._3_._peg_._1288 | -
GTP:uridine 5'-phosphotransferase | GTP + Uridine ⇌ GDP + H+ + UMP | cytosol | 2.7.1.48 | 1218493_._3_._peg_._519 | -
ATP:UMP phosphotransferase | ATP + H+ + UMP ⇌ ADP + UDP | cytosol | 2.7.4.14, 2.7.4.22, 2.7.4.4 | 1218493_._3_._peg_._1491 or 1218493_._3_._peg_._1260 | -
ATP:uridine 5'-phosphotransferase | ATP + Uridine ⇌ ADP + H+ + UMP | cytosol | 2.7.1.48 | 1218493_._3_._peg_._519 | -
ITP:uridine 5'-phosphotransferase | ITP + Uridine ⇌ H+ + IDP + UMP | cytosol | 2.7.1.48 | 1218493_._3_._peg_._519 | -
ITP:cytidine 5'-phosphotransferase | ITP + Cytidine ⇌ CMP + H+ + IDP | cytosol | 2.7.1.48 | 1218493_._3_._peg_._993 | -
(S)-Dihydroorotate amidohydrolase | H2O + S-Dihydroorotate ⇌ H+ + N-Carbamoyl-L-aspartate | cytosol | 3.5.2.3 | 1218493_._3_._peg_._1284 | -
GTP:cytidine 5'-phosphotransferase | GTP + Cytidine ⇌ GDP + CMP + H+ | cytosol | 2.7.1.-, 2.7.1.48 | 1218493_._3_._peg_._519 | -
2',3'-Cyclic CMP 3'-nucleotidohydrolase | H2O + 2',3'-Cyclic CMP → H+ + 3'-CMP | cytosol | 3.1.4.16 | 1218493_._3_._peg_._980 | -
2',3'-Cyclic UMP 3'-nucleotidohydrolase | H2O + 2',3'-Cyclic UMP → H+ + 3'-UMP | cytosol | 3.1.4.16 | 1218493_._3_._peg_._980 | -
UTP:L-glutamine amido-ligase (ADP-forming) | H2O + ATP + L-Glutamine + UTP → ADP + Phosphate + L-Glutamate + CTP + 2 H+ | cytosol | 6.3.4.2 | 1218493_._3_._peg_._1600 | -
UTP:ammonia ligase(ADP-forming) | ATP + NH3 + UTP ⇌ ADP + Phosphate + CTP + 2 H+ | cytosol | 6.3.4.2 | 1218493_._3_._peg_._1600 | -
2'-Deoxyuridine 5'-triphosphate:oxydized-thioredoxin 2'-oxidoreductase | CTP + trdrd → H2O + dCTP + trdox | cytosol | 1.17.4.2 | - | -
NADPH:oxidized-thioredoxin oxidoreductase | NADPH + H+ + trdox ⇌ NADP + trdrd | cytosol | 1.6.4.5, 1.8.1.9 | 1218493_._3_._peg_._505 or 1218493_._3_._peg_._677 | -
hydrogen-carbonate:L-glutamine amido-ligase (ADP-forming, carbamate-phosphorylating) | H2O + 2 ATP + L-Glutamine + H2CO3 → 2 ADP + Phosphate + L-Glutamate + 2 H+ + Carbamoylphosphate | cytosol | 6.3.5.5 | (1218493_._3_._peg_._1023 or 1218493_._3_._peg_._1282) and (1218493_._3_._peg_._1024 or 1218493_._3_._peg_._1283) | -
Carbamoyl-phosphate:L-aspartate carbamoyltransferase | L-Aspartate + Carbamoylphosphate → Phosphate + H+ + N-Carbamoyl-L-aspartate | cytosol | 2.1.3.2 | 1218493_._3_._peg_._1285 or 1218493_._3_._peg_._703 | -
ATP:cytidine 5'-phosphotransferase | ATP + Cytidine ⇌ ADP + CMP + H+ | cytosol | 2.7.1.-, 2.7.1.213, 2.7.1.48 | 1218493_._3_._peg_._519 | -
UTP:cytidine 5'-phosphotransferase | UTP + Cytidine ⇌ UDP + CMP + H+ | cytosol | 2.7.1.48 | 1218493_._3_._peg_._519 | -
ATP:thymidine 5'-phosphotransferase | ATP + Thymidine ⇌ ADP + H+ + dTMP | cytosol | 2.7.1.21 | 1218493_._3_._peg_._879 | -
ATP:dTMP phosphotransferase | ATP + H+ + dTMP ⇌ ADP + dTDP | cytosol | 2.7.4.12, 2.7.4.13, 2.7.4.9 | 1218493_._3_._peg_._1409 | -
Deoxycytidine aminohydrolase | H2O + H+ + Deoxycytidine → NH3 + Deoxyuridine | cytosol | 3.5.4.14, 3.5.4.5 | 1218493_._3_._peg_._1268 | -
Cytidine aminohydrolase | H2O + H+ + Cytidine → NH3 + Uridine | cytosol | 3.5.4.5 | 1218493_._3_._peg_._1268 | -
Uridine:phosphate alpha-D-ribosyltransferase | Phosphate + Uridine ⇌ Uracil + Ribose 1-phosphate | cytosol | 2.4.2.2, 2.4.2.3 | 1218493_._3_._peg_._1224 | -
uracil hydro-lyase (adding D-ribose 5-phosphate;pseudouridine-5'-phosphate-forming) | Uracil + ribose-5-phosphate → H2O + Pseudouridine 5'-phosphate | cytosol | 3.2.-.-, 4.2.1.70 | 1218493_._3_._peg_._1025 and 1218493_._3_._peg_._990 | -
UMP:diphosphate phospho-alpha-D-ribosyltransferase | Uracil + PRPP → PPi + H+ + UMP | cytosol | 2.4.2.9 | 1218493_._3_._peg_._1286 and 1218493_._3_._peg_._883 | -
dUTP nucleotidohydrolase | H2O + dUTP → PPi + 2 H+ + dUMP | cytosol | 3.6.1.19, 3.6.1.23 | 1218493_._3_._peg_._1444 | -